NAD metabolism in Pseudomonas aeruginosa UCBPP PA14
Subsystem of AGORA2 Pseudomonas aeruginosa UCBPP PA14, a genome-scale metabolic model of Pseudomonas aeruginosa UCBPP PA14, version 2.01. It holds 22 reactions and 33 genes.
Reactions are grouped by the subsystem they have in other AGORA2 strains.

1. L-aspartate oxidase, EC 1.4.3.16
   L-aspartate + Water + O2 → Hydrogen peroxide + Ammonium + Oxaloacetate  (cytoplasm)
   Genes: PA14_RS22155 or WP_003114182.1

2. L-aspartate oxidase, EC 1.4.3.16
   L-aspartate + Fumarate → proton + Iminoaspartate + Succinate  (cytoplasm)

3. quinolinate synthase, EC 4.1.99.-
   Dihydroxyacetone phosphate + Iminoaspartate → 2 Water + hydrogenphosphate + quinolinate(2-)  (cytoplasm)
   Genes: 208963.12.4226.peg

4. Nicotinate-Nucleotide Diphosphorylase (Carboxylating), EC 2.4.2.19
   2 proton + 5-Phospho-alpha-D-ribose 1-diphosphate + quinolinate(2-) → Carbon dioxide + Nicotinate D-ribonucleotide + Diphosphate  (cytoplasm)
   Genes: 208963.12.4827.peg

5. Nicotinate-Nucleotide Adenylyltransferase, EC 2.7.7.1, 2.7.7.18
   ATP + proton + Nicotinate D-ribonucleotide → Deamino-NAD+ + Diphosphate  (cytoplasm)
   Genes: 208963.12.5333.peg or 208963.12.984.peg

6. NAD synthase (nh3), EC 6.3.1.5, 6.3.5.1
   ATP + Deamino-NAD+ + Ammonium → AMP + proton + Nicotinamide adenine dinucleotide + Diphosphate  (cytoplasm)
   Genes: 208963.12.5336.peg

7. NAD Synthase (Glutamine-Hydrolysing), EC 6.3.5.1
   ATP + Deamino-NAD+ + L-glutamine + Water → AMP + L-glutamate + proton + Nicotinamide adenine dinucleotide + Diphosphate  (cytoplasm)
   Genes: WP_003137917.1

8. Nicotinate-nucleotide dimethylbenzimidazole phosphoribosyltransferase, EC 2.4.2.21
   5,6-Dimethylbenzimidazole + Nicotinate D-ribonucleotide → N1-(5-Phospho-alpha-D-ribosyl)-5,6-dimethylbenzimidazole + proton + Nicotinate  (cytoplasm)
   Genes: PA14_RS19380 or WP_003082601.1

9. NAPRTase, EC 2.4.2.11
   proton + Nicotinate + 5-Phospho-alpha-D-ribose 1-diphosphate → Nicotinate D-ribonucleotide + Diphosphate  (cytoplasm)
   Genes: PA14_RS23190 or WP_003099996.1 or PA14_RS26565 or WP_003102657.1

10. Nicotinate D-Ribonucleotide Phosphohydrolase, EC 3.1.3.-, 3.1.3.5
   Water + Nicotinate D-ribonucleotide → Nicotinate D-ribonucleoside + hydrogenphosphate  (cytoplasm)
   Genes: WP_003106611.1

11. nucleotide phosphatase, EC 2.4.2.1
   proton + Nicotinate + alpha-D-Ribose 1-phosphate ⇌ Nicotinate D-ribonucleoside + hydrogenphosphate  (cytoplasm)
   Genes: PA14_RS01665

12. Nicotinamide-D-Ribonucleotide Amidohydrolase, EC 3.5.1.42
   Water + NMN ⇌ Ammonium + Nicotinate D-ribonucleotide  (cytoplasm)
   Genes: PA14_RS29755

13. L-aspartate oxidase, EC 1.4.3.16
   L-aspartate + O2 → Hydrogen peroxide + proton + Iminoaspartate  (cytoplasm)
   Genes: 208963.12.4472.peg

14. Aldehyde:Oxygen Oxidoreductase, EC 1.2.3.1
   1-methylnicotinamide + Water + O2 → N1-Methyl-4-Pyridone-5-Carboxamide + Hydrogen peroxide + proton  (cytoplasm)
   Genes: WP_003141589.1 or WP_003139882.1 or WP_003139804.1

15. Aldehyde:Oxygen Oxidoreductase, EC 1.2.3.1
   1-methylnicotinamide + Water + O2 → N1-Methyl-2-Pyridone-5-Carboxamide + Hydrogen peroxide + proton  (cytoplasm)
   Genes: WP_003139804.1 or WP_003139882.1 or WP_003141589.1

16. NAD Kinase, EC 2.7.1.23
   ATP + Nicotinamide adenine dinucleotide → ADP + proton + Nicotinamide adenine dinucleotide phosphate  (cytoplasm)
   Genes: PA14_RS09805

17. NAD kinase (dTTP), EC 2.7.1.23
   dTTP + Nicotinamide adenine dinucleotide → dTDP + proton + Nicotinamide adenine dinucleotide phosphate  (cytoplasm)
   Genes: PA14_RS09805

18. nicotinamide-nucleotide adenylyltransferase, EC 2.7.7.1, 2.7.7.18
   ATP + proton + NMN → Nicotinamide adenine dinucleotide + Diphosphate  (cytoplasm)
   Genes: WP_003117959.1 or PA14_RS26555 or PA14_RS04860

19. NMN phosphatase, EC 3.1.3.2
   ADP + proton + NMN → ATP + N-Ribosylnicotinamide  (cytoplasm)
   Genes: PA14_RS15920 or PA14_RS24660

20. Purine-Nucleoside Phosphorylase, EC 2.4.2.-, 2.4.2.1
   hydrogenphosphate + N-Ribosylnicotinamide ⇌ proton + Nicotinamide + alpha-D-Ribose 1-phosphate  (cytoplasm)
   Genes: PA14_RS01665

21. nicotinamidase, EC 3.5.1.19
   Water + Nicotinamide → Nicotinate + Ammonium  (cytoplasm)
   Genes: PA14_RS26560

22. NAD(P) transhydrogenase (B-specific), EC 1.6.1.1
   Nicotinamide adenine dinucleotide + Nicotinamide adenine dinucleotide phosphate - reduced ⇌ Nicotinamide adenine dinucleotide - reduced + Nicotinamide adenine dinucleotide phosphate  (cytoplasm)
   Genes: WP_003091177.1 or PA14_RS10285 or PA14_RS00985 or PA14_RS00990 or PA14_RS00995